One subsystem of Wolbachia sp. endosymbiont of Drosophila melanogaster (ModelSEED/ProjectNotebooks), a genome-scale metabolic model of Wolbachia sp.: 5 reactions and 5 genes.
The model file names no subsystems; reactions are grouped by the subsystem or pathway that their identifiers have in BiGG, VMH, KEGG or MetaCyc, so a group may be only a fragment of its pathway.

- D-Glucosamine1-phosphate <=> D-Glucosamine phosphate in the cytosol. D-Glucosamine 1-phosphate 1,6-phosphomutase (EC 5.4.2.10), encoded by peg_623.
- D-Glucosamine1-phosphate + Acetyl-CoA => N-Acetyl-D-glucosamine1-phosphate + H+ + CoA in the cytosol. Acetyl-CoA:D-glucosamine-1-phosphate N-acetyltransferase (EC 2.3.1.157), encoded by peg_118 or peg_543.
- UTP + N-Acetyl-D-glucosamine1-phosphate <=> UDP-N-acetylglucosamine + PPi in the cytosol. UTP:N-acetyl-alpha-D-glucosamine-1-phosphate uridylyltransferase (EC 2.7.7.23), encoded by peg_118 or peg_543.
- Phosphoenolpyruvate + UDP-N-acetylglucosamine <=> UDP-N-acetylglucosamine enolpyruvate + Phosphate + H+ in the cytosol. Phosphoenolpyruvate:UDP-N-acetyl-D-glucosamine (EC 2.5.1.7), encoded by peg_1074.
- UDP-N-acetylglucosamine enolpyruvate + H+ + NADPH => NADP + UDP-MurNAc in the cytosol. UDP-N-acetylmuramate:NADP+ oxidoreductase (EC 1.1.1.158, 1.3.1.98), encoded by peg_482.

Subsystem: Amino sugar and nucleotide sugar metabolism